One subsystem of ModelinRefCondition_anth_c (bgoli/cbmpy-dev), a genome-scale metabolic model of an organism or community that the file does not name: 6 reactions.
The model file names no subsystems; reactions are grouped by the subsystem or pathway that their identifiers have in BiGG, VMH, KEGG or MetaCyc, so a group may be only a fragment of its pathway.

1. Glutamate Decarboxylase, EC 4.1.1.15
   H+ + L-Glutamate -> CO2 + 4-Aminobutanoate  (cytosol)

2. glutamate dehydrogenase (NADP), EC 1.4.1.13, 1.4.1.3, 1.4.1.4
   H2O + NADP+ + L-Glutamate <-> H+ + NADPH + 2-Oxoglutarate + Ammonium  (cytosol)

3. glutamate synthase (NADH2), EC 1.4.1.14
   H+ + NADH + 2-Oxoglutarate + L-Glutamine -> NAD+ + 2 L-Glutamate  (cytosol)

4. glutamine synthetase, EC 6.3.1.2
   ATP + L-Glutamate + Ammonium -> ADP + H+ + Phosphate + L-Glutamine  (cytosol)

5. glutaminase, EC 1.4.1.13, 1.4.7.1, 3.5.1.2
   H2O + L-Glutamine -> L-Glutamate + Ammonium  (cytosol)

6. glutamyl-tRNA(Gln) amidotransferase, EC 6.3.5.7
   ATP + H2O + L-Glutamine + L-Glutamyl-tRNA(Gln) -> ADP + H+ + Phosphate + L-Glutamate + L-Glutaminyl-tRNA(Gln)  (cytosol)

Subsystem: Glutamate metabolism